Fatty acid metabolism - Truepera radiovictrix
KEGG pathway tra01212
Organism: Truepera radiovictrix (Prokaryotes > Bacteria > Deinococcota > Truepera)
The steps and any description are KEGG's general ones. This genome's genes are matched to them by orthology.
Class: Pathway map

Fatty acid biosynthesis, elongation (module M00083, complete in this genome):
Step 1: Acetyl-[acyl-carrier protein] + Malonyl-[acyl-carrier protein] => Acetoacetyl-[acp]. Acetyl-[acyl-carrier protein] + Malonyl-[acyl-carrier protein] <=> Acetoacetyl-[acp] + CO2 + Acyl-carrier protein (R04355, EC 2.3.1.179). Catalysed by 3-oxoacyl-[acyl-carrier-protein] synthase II: Trad_2795.
Step 2: Acetoacetyl-[acp] => (3R)-3-Hydroxybutanoyl-[acyl-carrier protein]. (3R)-3-Hydroxybutanoyl-[acyl-carrier protein] + NADP+ <=> Acetoacetyl-[acp] + NADPH + H+ (R04533, EC 1.1.1.100). Catalysed by 3-oxoacyl-[acyl-carrier protein] reductase: Trad_1872, Trad_2167, Trad_2793.
Step 3: (3R)-3-Hydroxybutanoyl-[acyl-carrier protein] => But-2-enoyl-[acyl-carrier protein]. (3R)-3-Hydroxybutanoyl-[acyl-carrier protein] <=> But-2-enoyl-[acyl-carrier protein] + H2O (R04428, EC 4.2.1.59). Catalysed by 3-hydroxyacyl-[acyl-carrier-protein] dehydratase: Trad_0313.
Step 4: But-2-enoyl-[acyl-carrier protein] => Butyryl-[acp]. Butyryl-[acp] + NAD+ <=> But-2-enoyl-[acyl-carrier protein] + NADH + H+ (R04429, EC 1.3.1.9). Catalysed by enoyl-[acyl-carrier protein] reductase I: Trad_2823. Alternatively: Butyryl-[acp] + NADP+ <=> But-2-enoyl-[acyl-carrier protein] + NADPH + H+ (R04430, EC 1.3.1.10). Catalysed by enoyl-[acyl-carrier protein] reductase I: Trad_2823.
Step 5: Butyryl-[acp] + Malonyl-[acyl-carrier protein] => 3-Oxohexanoyl-[acp]. Butyryl-[acp] + Malonyl-[acyl-carrier protein] <=> 3-Oxohexanoyl-[acp] + CO2 + Acyl-carrier protein (R04952, EC 2.3.1.179). Catalysed by 3-oxoacyl-[acyl-carrier-protein] synthase II: Trad_2795.
Step 6: 3-Oxohexanoyl-[acp] => (3R)-3-Hydroxyhexanoyl-[acyl-carrier protein]. (3R)-3-Hydroxyhexanoyl-[acyl-carrier protein] + NADP+ <=> 3-Oxohexanoyl-[acp] + NADPH + H+ (R04953, EC 1.1.1.100). Catalysed by 3-oxoacyl-[acyl-carrier protein] reductase: Trad_1872, Trad_2167, Trad_2793.
Step 7: (3R)-3-Hydroxyhexanoyl-[acyl-carrier protein] => trans-Hex-2-enoyl-[acp]. (3R)-3-Hydroxyhexanoyl-[acyl-carrier protein] <=> trans-Hex-2-enoyl-[acp] + H2O (R04954, EC 4.2.1.59). Catalysed by 3-hydroxyacyl-[acyl-carrier-protein] dehydratase: Trad_0313.
Step 8: trans-Hex-2-enoyl-[acp] => Hexanoyl-[acp]. Hexanoyl-[acp] + NAD+ <=> trans-Hex-2-enoyl-[acp] + NADH + H+ (R04955, EC 1.3.1.9). Catalysed by enoyl-[acyl-carrier protein] reductase I: Trad_2823. Alternatively: Hexanoyl-[acp] + NADP+ <=> trans-Hex-2-enoyl-[acp] + NADPH + H+ (R04956, EC 1.3.1.10). Catalysed by enoyl-[acyl-carrier protein] reductase I: Trad_2823.
Step 9: Hexanoyl-[acp] + Malonyl-[acyl-carrier protein] => 3-Oxooctanoyl-[acp]. Hexanoyl-[acp] + Malonyl-[acyl-carrier protein] <=> 3-Oxooctanoyl-[acp] + CO2 + Acyl-carrier protein (R04957, EC 2.3.1.179). Catalysed by 3-oxoacyl-[acyl-carrier-protein] synthase II: Trad_2795.
Step 10: 3-Oxooctanoyl-[acp] => (3R)-3-Hydroxyoctanoyl-[acyl-carrier protein]. (3R)-3-Hydroxyoctanoyl-[acyl-carrier protein] + NADP+ <=> 3-Oxooctanoyl-[acp] + NADPH + H+ (R04536, EC 1.1.1.100). Catalysed by 3-oxoacyl-[acyl-carrier protein] reductase: Trad_1872, Trad_2167, Trad_2793.
Step 11: (3R)-3-Hydroxyoctanoyl-[acyl-carrier protein] => trans-Oct-2-enoyl-[acp]. (3R)-3-Hydroxyoctanoyl-[acyl-carrier protein] <=> trans-Oct-2-enoyl-[acp] + H2O (R04537, EC 4.2.1.59). Catalysed by 3-hydroxyacyl-[acyl-carrier-protein] dehydratase: Trad_0313.
Step 12: trans-Oct-2-enoyl-[acp] => Octanoyl-[acp]. Octanoyl-[acp] + NAD+ <=> trans-Oct-2-enoyl-[acp] + NADH + H+ (R04958, EC 1.3.1.9). Catalysed by enoyl-[acyl-carrier protein] reductase I: Trad_2823. Alternatively: Octanoyl-[acp] + NADP+ <=> trans-Oct-2-enoyl-[acp] + NADPH + H+ (R04959, EC 1.3.1.10). Catalysed by enoyl-[acyl-carrier protein] reductase I: Trad_2823.
Step 13: Octanoyl-[acp] + Malonyl-[acyl-carrier protein] => 3-Oxodecanoyl-[acp]. Octanoyl-[acp] + Malonyl-[acyl-carrier protein] <=> 3-Oxodecanoyl-[acp] + CO2 + Acyl-carrier protein (R04960, EC 2.3.1.179). Catalysed by 3-oxoacyl-[acyl-carrier-protein] synthase II: Trad_2795.
Step 14: 3-Oxodecanoyl-[acp] => (3R)-3-Hydroxydecanoyl-[acyl-carrier protein]. (3R)-3-Hydroxydecanoyl-[acyl-carrier protein] + NADP+ <=> 3-Oxodecanoyl-[acp] + NADPH (R04534, EC 1.1.1.100). Catalysed by 3-oxoacyl-[acyl-carrier protein] reductase: Trad_1872, Trad_2167, Trad_2793.
Step 15: (3R)-3-Hydroxydecanoyl-[acyl-carrier protein] => trans-Dec-2-enoyl-[acp]. (3R)-3-Hydroxydecanoyl-[acyl-carrier protein] <=> trans-Dec-2-enoyl-[acp] + H2O (R04535, EC 4.2.1.59). Catalysed by 3-hydroxyacyl-[acyl-carrier-protein] dehydratase: Trad_0313.
Step 16: trans-Dec-2-enoyl-[acp] => Decanoyl-[acp]. Decanoyl-[acp] + NAD+ <=> trans-Dec-2-enoyl-[acp] + NADH + H+ (R04961, EC 1.3.1.9). Catalysed by enoyl-[acyl-carrier protein] reductase I: Trad_2823. Alternatively: Decanoyl-[acp] + NADP+ <=> trans-Dec-2-enoyl-[acp] + NADPH + H+ (R04962, EC 1.3.1.10). Catalysed by enoyl-[acyl-carrier protein] reductase I: Trad_2823.
Step 17: Decanoyl-[acp] + Malonyl-[acyl-carrier protein] => 3-Oxododecanoyl-[acp]. Decanoyl-[acp] + Malonyl-[acyl-carrier protein] <=> 3-Oxododecanoyl-[acp] + CO2 + Acyl-carrier protein (R04963, EC 2.3.1.179). Catalysed by 3-oxoacyl-[acyl-carrier-protein] synthase II: Trad_2795.
Step 18: 3-Oxododecanoyl-[acp] => (3R)-3-Hydroxydodecanoyl-[acyl-carrier protein]. (3R)-3-Hydroxydodecanoyl-[acyl-carrier protein] + NADP+ <=> 3-Oxododecanoyl-[acp] + NADPH + H+ (R04964, EC 1.1.1.100). Catalysed by 3-oxoacyl-[acyl-carrier protein] reductase: Trad_1872, Trad_2167, Trad_2793.
Step 19: (3R)-3-Hydroxydodecanoyl-[acyl-carrier protein] => trans-Dodec-2-enoyl-[acp]. (3R)-3-Hydroxydodecanoyl-[acyl-carrier protein] <=> trans-Dodec-2-enoyl-[acp] + H2O (R04965, EC 4.2.1.59). Catalysed by 3-hydroxyacyl-[acyl-carrier-protein] dehydratase: Trad_0313.
Step 20: trans-Dodec-2-enoyl-[acp] => Dodecanoyl-[acyl-carrier protein]. Dodecanoyl-[acyl-carrier protein] + NAD+ <=> trans-Dodec-2-enoyl-[acp] + NADH + H+ (R04724, EC 1.3.1.9). Catalysed by enoyl-[acyl-carrier protein] reductase I: Trad_2823. Alternatively: Dodecanoyl-[acyl-carrier protein] + NADP+ <=> trans-Dodec-2-enoyl-[acp] + NADPH + H+ (R04725, EC 1.3.1.10). Catalysed by enoyl-[acyl-carrier protein] reductase I: Trad_2823.
Step 21: Dodecanoyl-[acyl-carrier protein] + Malonyl-[acyl-carrier protein] => 3-Oxotetradecanoyl-[acp]. Dodecanoyl-[acyl-carrier protein] + Malonyl-[acyl-carrier protein] <=> 3-Oxotetradecanoyl-[acp] + CO2 + Acyl-carrier protein (R04726, EC 2.3.1.179). Catalysed by 3-oxoacyl-[acyl-carrier-protein] synthase II: Trad_2795.
Step 22: 3-Oxotetradecanoyl-[acp] => (3R)-3-Hydroxytetradecanoyl-[acyl-carrier protein]. (3R)-3-Hydroxytetradecanoyl-[acyl-carrier protein] + NADP+ <=> 3-Oxotetradecanoyl-[acp] + NADPH + H+ (R04566, EC 1.1.1.100). Catalysed by 3-oxoacyl-[acyl-carrier protein] reductase: Trad_1872, Trad_2167, Trad_2793.
Step 23: (3R)-3-Hydroxytetradecanoyl-[acyl-carrier protein] => trans-Tetradec-2-enoyl-[acp]. (3R)-3-Hydroxytetradecanoyl-[acyl-carrier protein] <=> trans-Tetradec-2-enoyl-[acp] + H2O (R04568, EC 4.2.1.59). Catalysed by 3-hydroxyacyl-[acyl-carrier-protein] dehydratase: Trad_0313.
Step 24: trans-Tetradec-2-enoyl-[acp] => Tetradecanoyl-[acp]. Tetradecanoyl-[acp] + NAD+ <=> trans-Tetradec-2-enoyl-[acp] + NADH + H+ (R04966, EC 1.3.1.9). Catalysed by enoyl-[acyl-carrier protein] reductase I: Trad_2823. Alternatively: Tetradecanoyl-[acp] + NADP+ <=> trans-Tetradec-2-enoyl-[acp] + NADPH + H+ (R04967, EC 1.3.1.10). Catalysed by enoyl-[acyl-carrier protein] reductase I: Trad_2823.
Step 25: Tetradecanoyl-[acp] + Malonyl-[acyl-carrier protein] => 3-Oxohexadecanoyl-[acp]. Tetradecanoyl-[acp] + Malonyl-[acyl-carrier protein] <=> 3-Oxohexadecanoyl-[acp] + CO2 + Acyl-carrier protein (R04968, EC 2.3.1.179). Catalysed by 3-oxoacyl-[acyl-carrier-protein] synthase II: Trad_2795.
Step 26: 3-Oxohexadecanoyl-[acp] => (3R)-3-Hydroxypalmitoyl-[acyl-carrier protein]. (3R)-3-Hydroxypalmitoyl-[acyl-carrier protein] + NADP+ <=> 3-Oxohexadecanoyl-[acp] + NADPH + H+ (R04543, EC 1.1.1.100). Catalysed by 3-oxoacyl-[acyl-carrier protein] reductase: Trad_1872, Trad_2167, Trad_2793.
Step 27: (3R)-3-Hydroxypalmitoyl-[acyl-carrier protein] => trans-Hexadec-2-enoyl-[acp]. (3R)-3-Hydroxypalmitoyl-[acyl-carrier protein] <=> trans-Hexadec-2-enoyl-[acp] + H2O (R04544, EC 4.2.1.59). Catalysed by 3-hydroxyacyl-[acyl-carrier-protein] dehydratase: Trad_0313.
Step 28: trans-Hexadec-2-enoyl-[acp] => Hexadecanoyl-[acp]. Hexadecanoyl-[acp] + NAD+ <=> trans-Hexadec-2-enoyl-[acp] + NADH + H+ (R04969, EC 1.3.1.9). Catalysed by enoyl-[acyl-carrier protein] reductase I: Trad_2823. Alternatively: Hexadecanoyl-[acp] + NADP+ <=> trans-Hexadec-2-enoyl-[acp] + NADPH + H+ (R04970, EC 1.3.1.10). Catalysed by enoyl-[acyl-carrier protein] reductase I: Trad_2823.

beta-Oxidation (module M00087, complete in this genome):
Step 1: Palmitoyl-CoA => trans-Hexadec-2-enoyl-CoA. Palmitoyl-CoA + FAD <=> trans-Hexadec-2-enoyl-CoA + FADH2 (R01279, EC 1.3.8.7). Catalysed by acyl-CoA dehydrogenase: Trad_2322.
Step 2: trans-Hexadec-2-enoyl-CoA <=> (S)-3-Hydroxyhexadecanoyl-CoA. (S)-3-Hydroxyhexadecanoyl-CoA <=> trans-Hexadec-2-enoyl-CoA + H2O (R04738, EC 4.2.1.17). Catalysed by 3-hydroxyacyl-CoA dehydrogenase / enoyl-CoA hydratase / 3-hydroxybutyryl-CoA epimerase: Trad_2740.
Step 3: (S)-3-Hydroxyhexadecanoyl-CoA <=> 3-Oxopalmitoyl-CoA. (S)-3-Hydroxyhexadecanoyl-CoA + NAD+ <=> 3-Oxopalmitoyl-CoA + NADH + H+ (R04737, EC 1.1.1.35). Catalysed by 3-hydroxyacyl-CoA dehydrogenase / enoyl-CoA hydratase / 3-hydroxybutyryl-CoA epimerase: Trad_2740; 3-hydroxyacyl-CoA dehydrogenase: Trad_1406.
Step 4: 3-Oxopalmitoyl-CoA <=> Tetradecanoyl-CoA + Acetyl-CoA. Tetradecanoyl-CoA + Acetyl-CoA <=> CoA + 3-Oxopalmitoyl-CoA (R03991, EC 2.3.1.16). Catalysed by acetyl-CoA acyltransferase: Trad_2739, Trad_2771.
Step 5: Tetradecanoyl-CoA => trans-Tetradec-2-enoyl-CoA. Tetradecanoyl-CoA + FAD <=> trans-Tetradec-2-enoyl-CoA + FADH2 (R03990, EC 1.3.8.7). Catalysed by acyl-CoA dehydrogenase: Trad_2322.
Step 6: trans-Tetradec-2-enoyl-CoA <=> (S)-3-Hydroxytetradecanoyl-CoA. (S)-3-Hydroxytetradecanoyl-CoA <=> trans-Tetradec-2-enoyl-CoA + H2O (R04740, EC 4.2.1.17). Catalysed by 3-hydroxyacyl-CoA dehydrogenase / enoyl-CoA hydratase / 3-hydroxybutyryl-CoA epimerase: Trad_2740.
Step 7: (S)-3-Hydroxytetradecanoyl-CoA <=> 3-Oxotetradecanoyl-CoA. (S)-3-Hydroxytetradecanoyl-CoA + NAD+ <=> 3-Oxotetradecanoyl-CoA + NADH (R04739, EC 1.1.1.35). Catalysed by 3-hydroxyacyl-CoA dehydrogenase / enoyl-CoA hydratase / 3-hydroxybutyryl-CoA epimerase: Trad_2740; 3-hydroxyacyl-CoA dehydrogenase: Trad_1406.
Step 8: 3-Oxotetradecanoyl-CoA <=> Lauroyl-CoA + Acetyl-CoA. Lauroyl-CoA + Acetyl-CoA <=> CoA + 3-Oxotetradecanoyl-CoA (R03858, EC 2.3.1.16). Catalysed by acetyl-CoA acyltransferase: Trad_2739, Trad_2771.
Step 9: Lauroyl-CoA => 2-trans-Dodecenoyl-CoA. Lauroyl-CoA + FAD <=> 2-trans-Dodecenoyl-CoA + FADH2 (R03857, EC 1.3.8.7). Catalysed by acyl-CoA dehydrogenase: Trad_2322.
Step 10: 2-trans-Dodecenoyl-CoA <=> (S)-3-Hydroxydodecanoyl-CoA. (S)-3-Hydroxydodecanoyl-CoA <=> 2-trans-Dodecenoyl-CoA + H2O (R04170, EC 4.2.1.17). Catalysed by 3-hydroxyacyl-CoA dehydrogenase / enoyl-CoA hydratase / 3-hydroxybutyryl-CoA epimerase: Trad_2740.
Step 11: (S)-3-Hydroxydodecanoyl-CoA <=> 3-Oxododecanoyl-CoA. (S)-3-Hydroxydodecanoyl-CoA + NAD+ <=> 3-Oxododecanoyl-CoA + NADH + H+ (R04741, EC 1.1.1.35). Catalysed by 3-hydroxyacyl-CoA dehydrogenase / enoyl-CoA hydratase / 3-hydroxybutyryl-CoA epimerase: Trad_2740; 3-hydroxyacyl-CoA dehydrogenase: Trad_1406.
Step 12: 3-Oxododecanoyl-CoA <=> Decanoyl-CoA + Acetyl-CoA. Decanoyl-CoA + Acetyl-CoA <=> CoA + 3-Oxododecanoyl-CoA (R04742, EC 2.3.1.16). Catalysed by acetyl-CoA acyltransferase: Trad_2739, Trad_2771.
Step 13: Decanoyl-CoA => trans-Dec-2-enoyl-CoA. Decanoyl-CoA + FAD <=> trans-Dec-2-enoyl-CoA + FADH2 (R04754, EC 1.3.8.7). Catalysed by acyl-CoA dehydrogenase: Trad_2322.
Step 14: trans-Dec-2-enoyl-CoA <=> (S)-Hydroxydecanoyl-CoA. (S)-Hydroxydecanoyl-CoA <=> trans-Dec-2-enoyl-CoA + H2O (R04744, EC 4.2.1.17). Catalysed by 3-hydroxyacyl-CoA dehydrogenase / enoyl-CoA hydratase / 3-hydroxybutyryl-CoA epimerase: Trad_2740.
Step 15: (S)-Hydroxydecanoyl-CoA <=> 3-Oxodecanoyl-CoA. (S)-Hydroxydecanoyl-CoA + NAD+ <=> 3-Oxodecanoyl-CoA + NADH + H+ (R04743, EC 1.1.1.35). Catalysed by 3-hydroxyacyl-CoA dehydrogenase: Trad_1406.
Step 16: 3-Oxodecanoyl-CoA <=> Octanoyl-CoA + Acetyl-CoA. Octanoyl-CoA + Acetyl-CoA <=> CoA + 3-Oxodecanoyl-CoA (R03778, EC 2.3.1.16). Catalysed by acetyl-CoA acyltransferase: Trad_2739, Trad_2771.
Step 17: Octanoyl-CoA => trans-Oct-2-enoyl-CoA. Octanoyl-CoA + FAD <=> trans-Oct-2-enoyl-CoA + FADH2 (R03777, EC 1.3.8.7). Catalysed by acyl-CoA dehydrogenase: Trad_2322.
Step 18: trans-Oct-2-enoyl-CoA <=> (S)-3-Hydroxyoctanoyl-CoA. (S)-3-Hydroxyoctanoyl-CoA <=> trans-Oct-2-enoyl-CoA + H2O (R04746, EC 4.2.1.17). Catalysed by 3-hydroxyacyl-CoA dehydrogenase / enoyl-CoA hydratase / 3-hydroxybutyryl-CoA epimerase: Trad_2740.
Step 19: (S)-3-Hydroxyoctanoyl-CoA <=> 3-Oxooctanoyl-CoA. (S)-3-Hydroxyoctanoyl-CoA + NAD+ <=> 3-Oxooctanoyl-CoA + NADH + H+ (R04745, EC 1.1.1.35). Catalysed by 3-hydroxyacyl-CoA dehydrogenase / enoyl-CoA hydratase / 3-hydroxybutyryl-CoA epimerase: Trad_2740; 3-hydroxyacyl-CoA dehydrogenase: Trad_1406.
Step 20: 3-Oxooctanoyl-CoA <=> Hexanoyl-CoA + Acetyl-CoA. Hexanoyl-CoA + Acetyl-CoA <=> CoA + 3-Oxooctanoyl-CoA (R04747, EC 2.3.1.16). Catalysed by acetyl-CoA acyltransferase: Trad_2739, Trad_2771.
Step 21: Hexanoyl-CoA => trans-Hex-2-enoyl-CoA. Hexanoyl-CoA + FAD <=> trans-Hex-2-enoyl-CoA + FADH2 (R04751, EC 1.3.8.7). Catalysed by acyl-CoA dehydrogenase: Trad_2322.
Step 22: trans-Hex-2-enoyl-CoA <=> (S)-Hydroxyhexanoyl-CoA. (S)-Hydroxyhexanoyl-CoA <=> trans-Hex-2-enoyl-CoA + H2O (R04749, EC 4.2.1.17). Catalysed by 3-hydroxyacyl-CoA dehydrogenase / enoyl-CoA hydratase / 3-hydroxybutyryl-CoA epimerase: Trad_2740.
Step 23: (S)-Hydroxyhexanoyl-CoA <=> 3-Oxohexanoyl-CoA. (S)-Hydroxyhexanoyl-CoA + NAD+ <=> 3-Oxohexanoyl-CoA + NADH + H+ (R04748, EC 1.1.1.35). Catalysed by 3-hydroxyacyl-CoA dehydrogenase / enoyl-CoA hydratase / 3-hydroxybutyryl-CoA epimerase: Trad_2740; 3-hydroxyacyl-CoA dehydrogenase: Trad_1406.
Step 24: 3-Oxohexanoyl-CoA <=> Butanoyl-CoA + Acetyl-CoA. Acetyl-CoA + Butanoyl-CoA <=> CoA + 3-Oxohexanoyl-CoA (R01177, EC 2.3.1.16, 2.3.1.9). Catalysed by acetyl-CoA C-acetyltransferase: Trad_1984; acetyl-CoA acyltransferase: Trad_2739, Trad_2771.
Step 25: Butanoyl-CoA <=> Crotonoyl-CoA. Butanoyl-CoA + FAD <=> FADH2 + Crotonoyl-CoA (R01175, EC 1.3.8.7). Catalysed by acyl-CoA dehydrogenase: Trad_2322.
Step 26: Crotonoyl-CoA <=> (S)-3-Hydroxybutanoyl-CoA. (S)-3-Hydroxybutanoyl-CoA <=> Crotonoyl-CoA + H2O (R03026, EC 4.2.1.17). Catalysed by 3-hydroxyacyl-CoA dehydrogenase / enoyl-CoA hydratase / 3-hydroxybutyryl-CoA epimerase: Trad_2740.
Step 27: (S)-3-Hydroxybutanoyl-CoA <=> Acetoacetyl-CoA. (S)-3-Hydroxybutanoyl-CoA + NAD+ <=> Acetoacetyl-CoA + NADH + H+ (R01975, EC 1.1.1.35). Catalysed by 3-hydroxyacyl-CoA dehydrogenase / enoyl-CoA hydratase / 3-hydroxybutyryl-CoA epimerase: Trad_2740; 3-hydroxyacyl-CoA dehydrogenase: Trad_1406.
Step 28: Acetoacetyl-CoA <=> Acetyl-CoA. 2 Acetyl-CoA <=> CoA + Acetoacetyl-CoA (R00238, EC 2.3.1.16, 2.3.1.9). Catalysed by acetyl-CoA C-acetyltransferase: Trad_1984; acetyl-CoA acyltransferase: Trad_2739, Trad_2771.

Fatty acid biosynthesis, initiation (module M00082, complete in this genome):
Step 1: Acetyl-CoA => Malonyl-CoA. ATP + Acetyl-CoA + HCO3- <=> ADP + Orthophosphate + Malonyl-CoA (R00742, EC 6.4.1.2). Catalysed by acetyl-CoA carboxylase, biotin carboxylase subunit: Trad_1116; acetyl-CoA carboxylase carboxyl transferase subunit alpha: Trad_1087; acetyl-CoA carboxylase carboxyl transferase subunit beta: Trad_1086; acetyl-CoA carboxylase biotin carboxyl carrier protein: Trad_1115.
Step 2: Malonyl-CoA => Malonyl-[acyl-carrier protein]. Malonyl-CoA + Acyl-carrier protein <=> CoA + Malonyl-[acyl-carrier protein] (R01626, EC 2.3.1.39). Catalysed by [acyl-carrier-protein] S-malonyltransferase: Trad_2792.
Step 3: From the substrate of step 1: Acetyl-CoA => Acetyl-[acyl-carrier protein]. Reaction R01624. No gene is listed for this step.
Step 4: Acetyl-[acyl-carrier protein] + Malonyl-[acyl-carrier protein] => Acetoacetyl-[acp]. Reaction R04355 (Trad_2795), as in step 1 of module M00083.
* Alternative to steps 3-4: Acetyl-CoA + Malonyl-[acyl-carrier protein] => Acetoacetyl-[acp]. Acetyl-CoA + Malonyl-[acyl-carrier protein] <=> Acetoacetyl-[acp] + CoA + CO2 (R10707, EC 2.3.1.180). Catalysed by 3-oxoacyl-[acyl-carrier-protein] synthase III: Trad_2622, Trad_2791.

Further reactions:
* Hexadecanoic acid => Palmitoyl-CoA. ATP + Hexadecanoic acid + CoA <=> AMP + Palmitoyl-CoA + Diphosphate (R01280, EC 6.2.1.3). Catalysed by long-chain-fatty-acid---CoA ligase: Trad_0574, Trad_0669, Trad_2360, Trad_2949.
* Hexadecanoyl-[acp] => 3-Oxostearoyl-[acp]. Hexadecanoyl-[acp] + Malonyl-[acyl-carrier protein] <=> 3-Oxostearoyl-[acp] + Acyl-carrier protein + CO2 (R07762, EC 2.3.1.179). Catalysed by 3-oxoacyl-[acyl-carrier-protein] synthase II: Trad_2795.
* 3-Oxostearoyl-[acp] => (3R)-3-Hydroxyoctadecanoyl-[acyl-carrier protein]. 3-Oxostearoyl-[acp] + NADPH + H+ <=> (3R)-3-Hydroxyoctadecanoyl-[acyl-carrier protein] + NADP+ (R07763, EC 1.1.1.100). Catalysed by 3-oxoacyl-[acyl-carrier protein] reductase: Trad_1872, Trad_2167, Trad_2793.
* (3R)-3-Hydroxyoctadecanoyl-[acyl-carrier protein] => (2E)-Octadecenoyl-[acp]. (3R)-3-Hydroxyoctadecanoyl-[acyl-carrier protein] <=> (2E)-Octadecenoyl-[acp] + H2O (R07764, EC 2.3.1.-, 4.2.1.-). Catalysed by 3-hydroxyacyl-[acyl-carrier-protein] dehydratase: Trad_0313.
* (2E)-Octadecenoyl-[acp] => Octadecanoyl-[acyl-carrier protein]. (2E)-Octadecenoyl-[acp] + NADH + H+ <=> Octadecanoyl-[acyl-carrier protein] + NAD+ (R07765, EC 1.3.1.9). Catalysed by enoyl-[acyl-carrier protein] reductase I: Trad_2823.
* Links Octadecanoyl-[acyl-carrier protein] and Oleoyl-[acyl-carrier protein]. Octadecanoyl-[acyl-carrier protein] + 2 Reduced ferredoxin + Oxygen + 2 H+ <=> Oleoyl-[acyl-carrier protein] + 2 Oxidized ferredoxin + 2 H2O (R03370, EC 1.14.19.2). Catalysed by acyl-[acyl-carrier protein] desaturase: Trad_2440.

Modules complete in this genome:
* beta-Oxidation, acyl-CoA synthesis (M00086)
* Fatty acid biosynthesis, initiation (M00082)
* Fatty acid biosynthesis, elongation (M00083)
* beta-Oxidation (M00087)
